Pathway: Biosynthesis of secondary metabolites - Burkholderia stagnalis (part 1 of 3)
KEGG pathway bstg01110
Organism: Burkholderia stagnalis (Prokaryotes > Bacteria > Betaproteobacteria > Burkholderia)
The steps and any description are KEGG's general ones. This genome's genes are matched to them by orthology.
Class: Pathway map

[Valine/isoleucine biosynthesis, pyruvate => valine / 2-oxobutanoate => isoleucine (module M00019, complete in this genome)]
1) Pyruvate <=> (S)-2-Acetolactate. (S)-2-Acetolactate + CO2 <=> 2 Pyruvate (R00226, EC 2.2.1.6). Catalysed by acetolactate synthase I/II/III large subunit: WT74_00820, WT74_11980, WT74_22390, WT74_23125, WT74_28395; acetolactate synthase I/III small subunit: WT74_11975.
2) (S)-2-Acetolactate <=> 3-Hydroxy-3-methyl-2-oxobutanoic acid (R05071, EC 1.1.1.86). Catalysed by ketol-acid reductoisomerase: WT74_11970.
3) 3-Hydroxy-3-methyl-2-oxobutanoic acid <=> (R)-2,3-Dihydroxy-3-methylbutanoate. (R)-2,3-Dihydroxy-3-methylbutanoate + NADP+ <=> 3-Hydroxy-3-methyl-2-oxobutanoic acid + NADPH + H+ (R04440, EC 1.1.1.86). Catalysed by ketol-acid reductoisomerase: WT74_11970.
Alternative to steps 2-3: (S)-2-Acetolactate => (R)-2,3-Dihydroxy-3-methylbutanoate. (R)-2,3-Dihydroxy-3-methylbutanoate + NADP+ <=> (S)-2-Acetolactate + NADPH + H+ (R04439, EC 1.1.1.86). Catalysed by ketol-acid reductoisomerase: WT74_11970.
4) (R)-2,3-Dihydroxy-3-methylbutanoate <=> 3-Methyl-2-oxobutanoic acid. (R)-2,3-Dihydroxy-3-methylbutanoate <=> 3-Methyl-2-oxobutanoic acid + H2O (R04441, EC 4.2.1.9). Catalysed by dihydroxy-acid dehydratase: WT74_13185, WT74_27775.
5) 3-Methyl-2-oxobutanoic acid <=> L-Valine. L-Valine + 2-Oxoglutarate <=> 3-Methyl-2-oxobutanoic acid + L-Glutamate (R01214, EC 2.6.1.42). Catalysed by branched-chain amino acid aminotransferase: WT74_13970.
6) New starting compound: 2-Oxobutanoate <=> (S)-2-Aceto-2-hydroxybutanoate. Pyruvate + 2-Oxobutanoate <=> (S)-2-Aceto-2-hydroxybutanoate + CO2 (R08648, EC 2.2.1.6). Catalysed by acetolactate synthase I/II/III large subunit: WT74_00820, WT74_11980, WT74_22390, WT74_23125, WT74_28395; acetolactate synthase I/III small subunit: WT74_11975.
7) (S)-2-Aceto-2-hydroxybutanoate <=> (R)-3-Hydroxy-3-methyl-2-oxopentanoate (R05069, EC 1.1.1.86). Catalysed by ketol-acid reductoisomerase: WT74_11970.
8) (R)-3-Hydroxy-3-methyl-2-oxopentanoate <=> (R)-2,3-Dihydroxy-3-methylpentanoate. (R)-2,3-Dihydroxy-3-methylpentanoate + NADP+ <=> (R)-3-Hydroxy-3-methyl-2-oxopentanoate + NADPH + H+ (R05068, EC 1.1.1.86). Catalysed by ketol-acid reductoisomerase: WT74_11970.
9) (R)-2,3-Dihydroxy-3-methylpentanoate <=> (S)-3-Methyl-2-oxopentanoic acid. (R)-2,3-Dihydroxy-3-methylpentanoate <=> (S)-3-Methyl-2-oxopentanoic acid + H2O (R05070, EC 4.2.1.9). Catalysed by dihydroxy-acid dehydratase: WT74_13185, WT74_27775.
10) (S)-3-Methyl-2-oxopentanoic acid <=> L-Isoleucine. L-Isoleucine + 2-Oxoglutarate <=> (S)-3-Methyl-2-oxopentanoic acid + L-Glutamate (R02199, EC 2.6.1.42). Catalysed by branched-chain amino acid aminotransferase: WT74_13970.

[Histidine biosynthesis, PRPP => histidine (module M00026, complete in this genome)]
1) 5-Phospho-alpha-D-ribose 1-diphosphate <=> 1-(5-Phospho-D-ribosyl)-ATP. 1-(5-Phospho-D-ribosyl)-ATP + Diphosphate <=> ATP + 5-Phospho-alpha-D-ribose 1-diphosphate (R01071, EC 2.4.2.17). Catalysed by ATP phosphoribosyltransferase: hisG (WT74_02095); ATP phosphoribosyltransferase regulatory subunit: hisZ (WT74_09460).
2) 1-(5-Phospho-D-ribosyl)-ATP <=> Phosphoribosyl-AMP. 1-(5-Phospho-D-ribosyl)-ATP + H2O <=> Phosphoribosyl-AMP + Diphosphate (R04035, EC 3.6.1.31). Catalysed by phosphoribosyl-ATP pyrophosphohydrolase: WT74_02140.
3) Phosphoribosyl-AMP <=> 5-(5-Phospho-D-ribosylaminoformimino)-1-(5-phosphoribosyl)-imidazole-4-carboxamide. Phosphoribosyl-AMP + H2O <=> 5-(5-Phospho-D-ribosylaminoformimino)-1-(5-phosphoribosyl)-imidazole-4-carboxamide (R04037, EC 3.5.4.19). Catalysed by phosphoribosyl-AMP cyclohydrolase: WT74_02135.
4) 5-(5-Phospho-D-ribosylaminoformimino)-1-(5-phosphoribosyl)-imidazole-4-carboxamide <=> N-(5'-Phospho-D-1'-ribulosylformimino)-5-amino-1-(5''-phospho-D-ribosyl)-4-imidazolecarboxamide (R04640, EC 5.3.1.16). Catalysed by phosphoribosylformimino-5-aminoimidazole carboxamide ribotide isomerase: WT74_02125.
5) N-(5'-Phospho-D-1'-ribulosylformimino)-5-amino-1-(5''-phospho-D-ribosyl)-4-imidazolecarboxamide <=> D-erythro-1-(Imidazol-4-yl)glycerol 3-phosphate. N-(5'-Phospho-D-1'-ribulosylformimino)-5-amino-1-(5''-phospho-D-ribosyl)-4-imidazolecarboxamide + L-Glutamine <=> D-erythro-1-(Imidazol-4-yl)glycerol 3-phosphate + 1-(5'-Phosphoribosyl)-5-amino-4-imidazolecarboxamide + L-Glutamate (R04558, EC 4.3.2.10). Catalysed by imidazole glycerol-phosphate synthase subunit HisF: WT74_02130; imidazole glycerol-phosphate synthase subunit HisH: hisH (WT74_02120).
6) D-erythro-1-(Imidazol-4-yl)glycerol 3-phosphate <=> 3-(Imidazol-4-yl)-2-oxopropyl phosphate. D-erythro-1-(Imidazol-4-yl)glycerol 3-phosphate <=> 3-(Imidazol-4-yl)-2-oxopropyl phosphate + H2O (R03457, EC 4.2.1.19). Catalysed by imidazoleglycerol-phosphate dehydratase: WT74_02110.
7) 3-(Imidazol-4-yl)-2-oxopropyl phosphate <=> L-Histidinol phosphate. L-Histidinol phosphate + 2-Oxoglutarate <=> 3-(Imidazol-4-yl)-2-oxopropyl phosphate + L-Glutamate (R03243, EC 2.6.1.9). Catalysed by histidinol-phosphate aminotransferase: WT74_02105, WT74_14870.
8) L-Histidinol phosphate <=> L-Histidinol. L-Histidinol phosphate + H2O <=> L-Histidinol + Orthophosphate (R03013, EC 3.1.3.15). Catalysed by histidinol-phosphatase: WT74_03700.
9) L-Histidinol <=> L-Histidinal. L-Histidinol + NAD+ <=> L-Histidinal + NADH + H+ (R03012, EC 1.1.1.23). Catalysed by histidinol dehydrogenase: WT74_02100.
10) L-Histidinal <=> L-Histidine. L-Histidinal + H2O + NAD+ <=> L-Histidine + NADH + H+ (R01163, EC 1.1.1.23). Catalysed by histidinol dehydrogenase: WT74_02100.

[Heme biosynthesis, plants and bacteria, glutamate => heme (module M00121, complete in this genome)]
1) L-Glutamate <=> L-Glutamyl-tRNA(Glu). tRNA(Glu) + L-Glutamate + ATP <=> L-Glutamyl-tRNA(Glu) + Diphosphate + AMP (R05578, EC 6.1.1.17). Catalysed by glutamyl-tRNA synthetase: WT74_10745.
2) L-Glutamyl-tRNA(Glu) <=> (S)-4-Amino-5-oxopentanoate. L-Glutamyl-tRNA(Glu) + NADPH + H+ <=> (S)-4-Amino-5-oxopentanoate + tRNA(Glu) + NADP+ (R04109, EC 1.2.1.70). Catalysed by glutamyl-tRNA reductase: WT74_02440.
3) (S)-4-Amino-5-oxopentanoate <=> 5-Aminolevulinate. 5-Aminolevulinate <=> (S)-4-Amino-5-oxopentanoate (R02272, EC 5.4.3.8). Catalysed by glutamate-1-semialdehyde 2,1-aminomutase: WT74_04665, WT74_32635.
4) 5-Aminolevulinate <=> Porphobilinogen. 2 5-Aminolevulinate <=> Porphobilinogen + 2 H2O (R00036, EC 4.2.1.24). Catalysed by porphobilinogen synthase: WT74_01875.
5) Porphobilinogen <=> Hydroxymethylbilane. 4 Porphobilinogen + H2O <=> Hydroxymethylbilane + 4 Ammonia (R00084, EC 2.5.1.61). Catalysed by hydroxymethylbilane synthase: WT74_12975.
6) Hydroxymethylbilane <=> Uroporphyrinogen III. Hydroxymethylbilane <=> Uroporphyrinogen III + H2O (R03165, EC 4.2.1.75). Catalysed by uroporphyrinogen III methyltransferase / synthase: WT74_12970.
7) Uroporphyrinogen III <=> Coproporphyrinogen III. Uroporphyrinogen III <=> Coproporphyrinogen III + 4 CO2 (R03197, EC 4.1.1.37). Catalysed by uroporphyrinogen decarboxylase: WT74_00690.
8) Coproporphyrinogen III <=> Protoporphyrinogen IX. Coproporphyrinogen III + Oxygen <=> Protoporphyrinogen IX + 2 CO2 + 2 H2O (R03220, EC 1.3.3.3). Catalysed by coproporphyrinogen III oxidase: WT74_12140. Alternatively: Coproporphyrinogen III + 2 S-Adenosyl-L-methionine <=> Protoporphyrinogen IX + 2 CO2 + 2 L-Methionine + 2 5'-Deoxyadenosine (R06895, EC 1.3.98.3). Catalysed by oxygen-independent coproporphyrinogen III oxidase: WT74_04495.
9) Protoporphyrinogen IX => Protoporphyrin. Protoporphyrinogen IX + 3 Acceptor <=> Protoporphyrin + 3 Reduced acceptor (R12605, EC 1.3.99.-). Catalysed by protoporphyrinogen IX oxidase: WT74_03235, WT74_31730.
10) Protoporphyrin <=> Heme. Protoporphyrin + Fe2+ <=> Heme + 2 H+ (R00310, EC 4.98.1.1). Catalysed by protoporphyrin/coproporphyrin ferrochelatase: WT74_03640.

[Ubiquinone biosynthesis, prokaryotes, chorismate (+ polyprenyl-PP) => ubiquinol (module M00117, complete in this genome)]
1) Chorismate <=> 4-Hydroxybenzoate. 4-Hydroxybenzoate + Pyruvate <=> Chorismate (R01302, EC 4.1.3.40). Catalysed by chorismate lyase: WT74_12385.
2) 4-Hydroxybenzoate + all-trans-Polyprenyl diphosphate <=> 4-Hydroxy-3-polyprenylbenzoate. all-trans-Polyprenyl diphosphate + 4-Hydroxybenzoate <=> 4-Hydroxy-3-polyprenylbenzoate + Diphosphate (R05000, EC 2.5.1.39). Catalysed by 4-hydroxybenzoate polyprenyltransferase: WT74_03550.
3) 4-Hydroxy-3-polyprenylbenzoate <=> 2-Polyprenylphenol. 2-Polyprenylphenol + CO2 <=> 4-Hydroxy-3-polyprenylbenzoate (R04985, EC 4.1.1.98). Catalysed by 4-hydroxy-3-polyprenylbenzoate decarboxylase: WT74_04615; flavin prenyltransferase: WT74_02420.
4) 2-Polyprenylphenol <=> 2-Polyprenyl-6-hydroxyphenol. 2-Polyprenylphenol + NADPH + H+ + Oxygen <=> 2-Polyprenyl-6-hydroxyphenol + NADP+ + H2O (R08768, EC 1.14.13.240). Catalysed by 2-polyprenylphenol 6-hydroxylase: WT74_02550.
5) 2-Polyprenyl-6-hydroxyphenol <=> 2-Polyprenyl-6-methoxyphenol. 2-Polyprenyl-6-hydroxyphenol + S-Adenosyl-L-methionine <=> 2-Polyprenyl-6-methoxyphenol + S-Adenosyl-L-homocysteine (R08769, EC 2.1.1.222). Catalysed by 2-polyprenyl-6-hydroxyphenyl methylase / 3-demethylubiquinone-9 3-methyltransferase: WT74_05180.
6) 2-Polyprenyl-6-methoxyphenol <=> 2-Methoxy-6-all-trans-polyprenyl-1,4-benzoquinol. 2-Polyprenyl-6-methoxyphenol + Oxygen <=> 2-Methoxy-6-all-trans-polyprenyl-1,4-benzoquinol + H2O (R12658, EC 1.14.13.-). Catalysed by 2-octaprenyl-6-methoxyphenol hydroxylase: WT74_03405.
7) 2-Methoxy-6-all-trans-polyprenyl-1,4-benzoquinol <=> 5-Methoxy-2-methyl-3-(all-trans-polyprenyl)benzene-1,4-diol. S-Adenosyl-L-methionine + 2-Methoxy-6-all-trans-polyprenyl-1,4-benzoquinol <=> S-Adenosyl-L-homocysteine + 5-Methoxy-2-methyl-3-(all-trans-polyprenyl)benzene-1,4-diol (R09737, EC 2.1.1.201). Catalysed by demethylmenaquinone methyltransferase / 2-methoxy-6-polyprenyl-1,4-benzoquinol methylase: WT74_14475.
8) 5-Methoxy-2-methyl-3-(all-trans-polyprenyl)benzene-1,4-diol <=> 3-Demethylubiquinol. 5-Methoxy-2-methyl-3-(all-trans-polyprenyl)benzene-1,4-diol + Reduced acceptor + Oxygen <=> 3-Demethylubiquinol + Acceptor + H2O (R12067, EC 1.14.99.60). Catalysed by 3-demethoxyubiquinol 3-hydroxylase: WT74_02690.
9) 3-Demethylubiquinol <=> Ubiquinol. S-Adenosyl-L-methionine + 3-Demethylubiquinol <=> S-Adenosyl-L-homocysteine + Ubiquinol (R12657, EC 2.1.1.64). Catalysed by 2-polyprenyl-6-hydroxyphenyl methylase / 3-demethylubiquinone-9 3-methyltransferase: WT74_05180.

[Shikimate pathway, phosphoenolpyruvate + erythrose-4P => chorismate (module M00022, complete in this genome)]
1) Phosphoenolpyruvate + D-Erythrose 4-phosphate <=> 2-Dehydro-3-deoxy-D-arabino-heptonate 7-phosphate. Phosphoenolpyruvate + D-Erythrose 4-phosphate + H2O <=> 2-Dehydro-3-deoxy-D-arabino-heptonate 7-phosphate + Orthophosphate (R01826, EC 2.5.1.54). Catalysed by 3-deoxy-7-phosphoheptulonate synthase: WT74_03595, WT74_07890, WT74_32515.
2) 2-Dehydro-3-deoxy-D-arabino-heptonate 7-phosphate <=> 3-Dehydroquinate. 2-Dehydro-3-deoxy-D-arabino-heptonate 7-phosphate <=> 3-Dehydroquinate + Orthophosphate (R03083, EC 4.2.3.4). Catalysed by 3-dehydroquinate synthase: WT74_01950.
3) 3-Dehydroquinate <=> 3-Dehydroshikimate. 3-Dehydroquinate <=> 3-Dehydroshikimate + H2O (R03084, EC 4.2.1.10). Catalysed by 3-dehydroquinate dehydratase II: WT74_02975, WT74_19060, WT74_31395.
4) 3-Dehydroshikimate <=> Shikimate. Shikimate + NADP+ <=> 3-Dehydroshikimate + NADPH + H+ (R02413, EC 1.1.1.25). Catalysed by shikimate dehydrogenase: aroE (WT74_03005), aroE (WT74_19055).
5) Shikimate <=> Shikimate 3-phosphate. ATP + Shikimate <=> ADP + Shikimate 3-phosphate (R02412, EC 2.7.1.71). Catalysed by shikimate kinase: WT74_01945.
6) Shikimate 3-phosphate <=> 5-O-(1-Carboxyvinyl)-3-phosphoshikimate. Phosphoenolpyruvate + Shikimate 3-phosphate <=> Orthophosphate + 5-O-(1-Carboxyvinyl)-3-phosphoshikimate (R03460, EC 2.5.1.19). Catalysed by 3-phosphoshikimate 1-carboxyvinyltransferase: WT74_05215.
7) 5-O-(1-Carboxyvinyl)-3-phosphoshikimate <=> Chorismate. 5-O-(1-Carboxyvinyl)-3-phosphoshikimate <=> Chorismate + Orthophosphate (R01714, EC 4.2.3.5). Catalysed by chorismate synthase: WT74_07360.

[Tryptophan biosynthesis, chorismate => tryptophan (module M00023, complete in this genome)]
1) Chorismate <=> Anthranilate. Chorismate + Ammonia <=> Anthranilate + Pyruvate + H2O (R00985, EC 4.1.3.27). Catalysed by anthranilate synthase component I: WT74_02595; anthranilate synthase component II: WT74_02590. Alternatively: Chorismate + L-Glutamine <=> Anthranilate + Pyruvate + L-Glutamate (R00986, EC 4.1.3.27). Catalysed by anthranilate synthase component I: WT74_02595; anthranilate synthase component II: WT74_02590.
2) Anthranilate <=> N-(5-Phospho-D-ribosyl)anthranilate. N-(5-Phospho-D-ribosyl)anthranilate + Diphosphate <=> Anthranilate + 5-Phospho-alpha-D-ribose 1-diphosphate (R01073, EC 2.4.2.18). Catalysed by anthranilate phosphoribosyltransferase: trpD (WT74_02585).
3) N-(5-Phospho-D-ribosyl)anthranilate <=> 1-(2-Carboxyphenylamino)-1-deoxy-D-ribulose 5-phosphate (R03509, EC 5.3.1.24). Catalysed by phosphoribosylanthranilate isomerase: WT74_24230.
4) 1-(2-Carboxyphenylamino)-1-deoxy-D-ribulose 5-phosphate <=> Indoleglycerol phosphate. 1-(2-Carboxyphenylamino)-1-deoxy-D-ribulose 5-phosphate <=> Indoleglycerol phosphate + CO2 + H2O (R03508, EC 4.1.1.48). Catalysed by indole-3-glycerol phosphate synthase: trpC (WT74_02580).
5) Indoleglycerol phosphate <=> L-Tryptophan. L-Serine + Indoleglycerol phosphate <=> L-Tryptophan + D-Glyceraldehyde 3-phosphate + H2O (R02722, EC 4.2.1.20). Catalysed by tryptophan synthase alpha chain: WT74_24245; tryptophan synthase beta chain: WT74_24235.

[Glyoxylate cycle (module M00012, complete in this genome)]
1) Acetyl-CoA + Oxaloacetate <=> Citrate. Citrate + CoA <=> Acetyl-CoA + H2O + Oxaloacetate (R00351, EC 2.3.3.1, 2.3.3.5). Catalysed by citrate synthase: WT74_13520, gltA (WT74_24025); 2-methylcitrate synthase: WT74_32250.
2) Citrate <=> cis-Aconitate. Citrate <=> cis-Aconitate + H2O (R01325, EC 4.2.1.3). Catalysed by aconitate hydratase: acnA (WT74_23970), WT74_27475; aconitate hydratase 2 / 2-methylisocitrate dehydratase: WT74_30870.
3) cis-Aconitate <=> Isocitrate. Isocitrate <=> cis-Aconitate + H2O (R01900, EC 4.2.1.3). Catalysed by aconitate hydratase: acnA, WT74_27475; aconitate hydratase 2 / 2-methylisocitrate dehydratase: WT74_30870.
4) Isocitrate <=> Glyoxylate. Isocitrate <=> Succinate + Glyoxylate (R00479, EC 4.1.3.1). Catalysed by isocitrate/methylisocitrate lyase: WT74_08775, WT74_10665.
5) Acetyl-CoA + Glyoxylate <=> (S)-Malate. (S)-Malate + CoA <=> Acetyl-CoA + H2O + Glyoxylate (R00472, EC 2.3.3.9). Catalysed by malate synthase: WT74_10685, WT74_32815.
6) (S)-Malate <=> Oxaloacetate. (S)-Malate + NAD+ <=> Oxaloacetate + NADH + H+ (R00342, EC 1.1.1.37). Catalysed by malate dehydrogenase: WT74_23990.

[Threonine biosynthesis, aspartate => homoserine => threonine (module M00018, complete in this genome)]
1) L-Aspartate <=> 4-Phospho-L-aspartate. ATP + L-Aspartate <=> ADP + 4-Phospho-L-aspartate (R00480, EC 2.7.2.4). Catalysed by aspartate kinase: WT74_10845.
2) 4-Phospho-L-aspartate <=> L-Aspartate 4-semialdehyde. L-Aspartate 4-semialdehyde + Orthophosphate + NADP+ <=> 4-Phospho-L-aspartate + NADPH + H+ (R02291, EC 1.2.1.11). Catalysed by aspartate-semialdehyde dehydrogenase: WT74_24210.
3) L-Aspartate 4-semialdehyde <=> L-Homoserine. L-Homoserine + NAD+ <=> L-Aspartate 4-semialdehyde + NADH + H+ (R01773, EC 1.1.1.3). Catalysed by homoserine dehydrogenase: WT74_09705, WT74_26805. Alternatively: L-Homoserine + NADP+ <=> L-Aspartate 4-semialdehyde + NADPH + H+ (R01775, EC 1.1.1.3). Catalysed by homoserine dehydrogenase: WT74_09705, WT74_26805.
4) L-Homoserine <=> O-Phospho-L-homoserine. ATP + L-Homoserine <=> ADP + O-Phospho-L-homoserine (R01771, EC 2.7.1.39). Catalysed by homoserine kinase type II: WT74_23675.
5) O-Phospho-L-homoserine <=> L-Threonine. O-Phospho-L-homoserine + H2O <=> L-Threonine + Orthophosphate (R01466, EC 4.2.3.1). Catalysed by threonine synthase: WT74_09700.

[Pantothenate biosynthesis, valine/L-aspartate => pantothenate (module M00119, complete in this genome)]
1) L-Valine <=> 3-Methyl-2-oxobutanoic acid. Reaction R01214 (WT74_13970), as in step 5 of module M00019.
2) 3-Methyl-2-oxobutanoic acid <=> 2-Dehydropantoate. 5,10-Methylenetetrahydrofolate + 3-Methyl-2-oxobutanoic acid + H2O <=> Tetrahydrofolate + 2-Dehydropantoate (R01226, EC 2.1.2.11). Catalysed by 3-methyl-2-oxobutanoate hydroxymethyltransferase: panB (WT74_03680), WT74_21640.
3) 2-Dehydropantoate <=> (R)-Pantoate. (R)-Pantoate + NADP+ <=> 2-Dehydropantoate + NADPH + H+ (R02472, EC 1.1.1.169). Catalysed by 2-dehydropantoate 2-reductase: WT74_10075, WT74_17975, WT74_19035.
4) New starting compound: L-Aspartate <=> beta-Alanine. L-Aspartate <=> beta-Alanine + CO2 (R00489, EC 4.1.1.11). Catalysed by aspartate 1-decarboxylase: WT74_13085.
5) (R)-Pantoate + beta-Alanine <=> Pantothenate. ATP + (R)-Pantoate + beta-Alanine <=> AMP + Diphosphate + Pantothenate (R02473, EC 6.3.2.1). Catalysed by pantoate--beta-alanine ligase: WT74_13080.

[Leucine biosynthesis, 2-oxoisovalerate => 2-oxoisocaproate (module M00432, complete in this genome)]
1) 3-Methyl-2-oxobutanoic acid + Acetyl-CoA <=> alpha-Isopropylmalate. alpha-Isopropylmalate + CoA <=> Acetyl-CoA + 3-Methyl-2-oxobutanoic acid + H2O (R01213, EC 2.3.3.13). Catalysed by 2-isopropylmalate synthase: WT74_11950, WT74_14905, WT74_27505.
2) alpha-Isopropylmalate <=> (2R,3S)-3-Isopropylmalate. alpha-Isopropylmalate <=> 2-Isopropylmaleate + H2O (R03968, EC 4.2.1.33). Catalysed by 3-isopropylmalate/(R)-2-methylmalate dehydratase large subunit: WT74_24190; 3-isopropylmalate/(R)-2-methylmalate dehydratase small subunit: WT74_24200. Then: (2R,3S)-3-Isopropylmalate <=> 2-Isopropylmaleate + H2O (R04001, EC 4.2.1.33). Catalysed by 3-isopropylmalate/(R)-2-methylmalate dehydratase large subunit: WT74_24190; 3-isopropylmalate/(R)-2-methylmalate dehydratase small subunit: WT74_24200.
3) (2R,3S)-3-Isopropylmalate => 4-Methyl-2-oxopentanoate. (2R,3S)-3-Isopropylmalate + NAD+ <=> (2S)-2-Isopropyl-3-oxosuccinate + NADH + H+ (R04426, EC 1.1.1.85). Catalysed by 3-isopropylmalate dehydrogenase: WT74_24205. Then: 4-Methyl-2-oxopentanoate + CO2 <=> (2S)-2-Isopropyl-3-oxosuccinate (R01652). Non-enzymatic.

[dTDP-L-Rha biosynthesis, Glc-1P => dTDP-L-Rha (module M00793, complete in this genome)]
1) D-Glucose 1-phosphate <=> dTDP-glucose. dTTP + D-Glucose 1-phosphate <=> Diphosphate + dTDP-glucose (R02328, EC 2.7.7.24). Catalysed by glucose-1-phosphate thymidylyltransferase: WT74_04270.
2) dTDP-glucose <=> dTDP-4-oxo-6-deoxy-D-glucose. dTDP-glucose <=> dTDP-4-oxo-6-deoxy-D-glucose + H2O (R06513, EC 4.2.1.46). Catalysed by dTDP-glucose 4,6-dehydratase: WT74_04265.
3) dTDP-4-oxo-6-deoxy-D-glucose <=> dTDP-4-dehydro-beta-L-rhamnose (R06514, EC 5.1.3.13). Catalysed by dTDP-4-dehydrorhamnose 3,5-epimerase: WT74_04275.
4) dTDP-4-dehydro-beta-L-rhamnose <=> dTDP-L-rhamnose. dTDP-L-rhamnose + NADP+ <=> dTDP-4-dehydro-beta-L-rhamnose + NADPH + H+ (R02777, EC 1.1.1.133). Catalysed by dTDP-4-dehydrorhamnose reductase: WT74_04280.

[Phenylalanine biosynthesis, chorismate => phenylpyruvate => phenylalanine (module M00024, complete in this genome)]
1) Chorismate <=> Prephenate (R01715, EC 5.4.99.5). Catalysed by chorismate mutase: WT74_04950; chorismate mutase / prephenate dehydratase: WT74_05205.
2) Prephenate <=> Phenylpyruvate. Prephenate <=> Phenylpyruvate + H2O + CO2 (R01373, EC 4.2.1.51, 4.2.1.91). Catalysed by cyclohexadienyl dehydratase: WT74_00685; chorismate mutase / prephenate dehydratase: WT74_05205.
3) Phenylpyruvate <=> L-Phenylalanine. L-Phenylalanine + 2-Oxoglutarate <=> Phenylpyruvate + L-Glutamate (R00694, EC 2.6.1.57, 2.6.1.9). Catalysed by histidinol-phosphate aminotransferase: WT74_02105, WT74_14870; aromatic-amino-acid transaminase: WT74_11305, WT74_11675, WT74_26145.

[Cysteine biosynthesis, serine => cysteine (module M00021, complete in this genome)]
1) L-Serine <=> O-Acetyl-L-serine. L-Serine + Acetyl-CoA <=> O-Acetyl-L-serine + CoA (R00586, EC 2.3.1.30). Catalysed by serine O-acetyltransferase: WT74_10890, WT74_20565, WT74_21805.
2) O-Acetyl-L-serine + Hydrogen sulfide <=> L-Cysteine. O-Acetyl-L-serine + Hydrogen sulfide <=> L-Cysteine + Acetate (R00897, EC 2.5.1.47). Catalysed by cysteine synthase: WT74_09030, WT74_21570.

[Riboflavin biosynthesis, plants and bacteria, GTP => riboflavin/FMN/FAD (module M00125, partly present)]
1) GTP <=> 2,5-Diamino-6-(5-phospho-D-ribosylamino)pyrimidin-4(3H)-one. GTP + 4 H2O <=> Formate + 2,5-Diamino-6-(5-phospho-D-ribosylamino)pyrimidin-4(3H)-one + 2 Orthophosphate (R00425, EC 3.5.4.25). Catalysed by GTP cyclohydrolase II: WT74_28735; 3,4-dihydroxy 2-butanone 4-phosphate synthase / GTP cyclohydrolase II: WT74_04640.
2) 2,5-Diamino-6-(5-phospho-D-ribosylamino)pyrimidin-4(3H)-one <=> 5-Amino-6-(5'-phosphoribosylamino)uracil. 2,5-Diamino-6-(5-phospho-D-ribosylamino)pyrimidin-4(3H)-one + H2O <=> 5-Amino-6-(5'-phosphoribosylamino)uracil + Ammonia (R03459, EC 3.5.4.26). Catalysed by diaminohydroxyphosphoribosylaminopyrimidine deaminase / 5-amino-6-(5-phosphoribosylamino)uracil reductase: WT74_04660.
3) 5-Amino-6-(5'-phosphoribosylamino)uracil <=> 5-Amino-6-(5'-phospho-D-ribitylamino)uracil. 5-Amino-6-(5'-phospho-D-ribitylamino)uracil + NADP+ <=> 5-Amino-6-(5'-phosphoribosylamino)uracil + NADPH + H+ (R03458, EC 1.1.1.193). Catalysed by diaminohydroxyphosphoribosylaminopyrimidine deaminase / 5-amino-6-(5-phosphoribosylamino)uracil reductase: WT74_04660.
4) 5-Amino-6-(5'-phospho-D-ribitylamino)uracil <=> 5-Amino-6-(1-D-ribitylamino)uracil. Reaction R07280. No gene is listed for this step.
5) New starting compound: D-Ribulose 5-phosphate <=> L-3,4-Dihydroxybutan-2-one 4-phosphate. D-Ribulose 5-phosphate <=> L-3,4-Dihydroxybutan-2-one 4-phosphate + Formate (R07281, EC 4.1.99.12). Catalysed by 3,4-dihydroxy 2-butanone 4-phosphate synthase: WT74_14245; 3,4-dihydroxy 2-butanone 4-phosphate synthase / GTP cyclohydrolase II: WT74_04640.
6) 5-Amino-6-(1-D-ribitylamino)uracil + L-3,4-Dihydroxybutan-2-one 4-phosphate <=> 6,7-Dimethyl-8-(D-ribityl)lumazine. 5-Amino-6-(1-D-ribitylamino)uracil + L-3,4-Dihydroxybutan-2-one 4-phosphate <=> 6,7-Dimethyl-8-(D-ribityl)lumazine + 2 H2O + Orthophosphate (R04457, EC 2.5.1.78). Catalysed by 6,7-dimethyl-8-ribityllumazine synthase: WT74_04635, WT74_17325.
7) 6,7-Dimethyl-8-(D-ribityl)lumazine <=> Riboflavin. 2 6,7-Dimethyl-8-(D-ribityl)lumazine <=> Riboflavin + 5-Amino-6-(1-D-ribitylamino)uracil (R00066, EC 2.5.1.9). Catalysed by riboflavin synthase: WT74_04655.
8) Riboflavin <=> FMN. ATP + Riboflavin <=> ADP + FMN (R00549, EC 2.7.1.26). Catalysed by riboflavin kinase / FMN adenylyltransferase: WT74_13405.
9) FMN <=> FAD. ATP + FMN <=> Diphosphate + FAD (R00161, EC 2.7.7.2). Catalysed by riboflavin kinase / FMN adenylyltransferase: WT74_13405.

[C5 isoprenoid biosynthesis, non-mevalonate pathway (module M00096, partly present)]
1) D-Glyceraldehyde 3-phosphate + Pyruvate <=> 1-Deoxy-D-xylulose 5-phosphate. Pyruvate + D-Glyceraldehyde 3-phosphate <=> 1-Deoxy-D-xylulose 5-phosphate + CO2 (R05636, EC 2.2.1.7). Catalysed by 1-deoxy-D-xylulose-5-phosphate synthase: WT74_23735.
2) 1-Deoxy-D-xylulose 5-phosphate <=> 2-C-Methyl-D-erythritol 4-phosphate. 2-C-Methyl-D-erythritol 4-phosphate + NADP+ <=> 1-Deoxy-D-xylulose 5-phosphate + NADPH + H+ (R05688, EC 1.1.1.267). Catalysed by 1-deoxy-D-xylulose-5-phosphate reductoisomerase: WT74_10495.
3) 2-C-Methyl-D-erythritol 4-phosphate <=> 4-(Cytidine 5'-diphospho)-2-C-methyl-D-erythritol. 2-C-Methyl-D-erythritol 4-phosphate + CTP <=> 4-(Cytidine 5'-diphospho)-2-C-methyl-D-erythritol + Diphosphate (R05633, EC 2.7.7.60). Catalysed by 2-C-methyl-D-erythritol 4-phosphate cytidylyltransferase: WT74_10185.
4) 4-(Cytidine 5'-diphospho)-2-C-methyl-D-erythritol <=> 2-Phospho-4-(cytidine 5'-diphospho)-2-C-methyl-D-erythritol. 4-(Cytidine 5'-diphospho)-2-C-methyl-D-erythritol + ATP <=> 2-Phospho-4-(cytidine 5'-diphospho)-2-C-methyl-D-erythritol + ADP (R05634, EC 2.7.1.148). Catalysed by 4-diphosphocytidyl-2-C-methyl-D-erythritol kinase: ipk (WT74_14845).
5) 2-Phospho-4-(cytidine 5'-diphospho)-2-C-methyl-D-erythritol <=> 2-C-Methyl-D-erythritol 2,4-cyclodiphosphate. 2-Phospho-4-(cytidine 5'-diphospho)-2-C-methyl-D-erythritol <=> 2-C-Methyl-D-erythritol 2,4-cyclodiphosphate + CMP (R05637, EC 4.6.1.12). Catalysed by 2-C-methyl-D-erythritol 2,4-cyclodiphosphate synthase: WT74_10180.
6) 2-C-Methyl-D-erythritol 2,4-cyclodiphosphate <=> 1-Hydroxy-2-methyl-2-butenyl 4-diphosphate. 2-C-Methyl-D-erythritol 2,4-cyclodiphosphate + 2 Reduced ferredoxin <=> 1-Hydroxy-2-methyl-2-butenyl 4-diphosphate + H2O + 2 Oxidized ferredoxin (R08689, EC 1.17.7.1). Catalysed by (E)-4-hydroxy-3-methylbut-2-enyl-diphosphate synthase: ispG (WT74_09510). Alternatively: 1-Hydroxy-2-methyl-2-butenyl 4-diphosphate + H2O + Oxidized flavodoxin <=> 2-C-Methyl-D-erythritol 2,4-cyclodiphosphate + Reduced flavodoxin (R10859, EC 1.17.7.3). Catalysed by (E)-4-hydroxy-3-methylbut-2-enyl-diphosphate synthase: ispG.
7) 1-Hydroxy-2-methyl-2-butenyl 4-diphosphate <=> Isopentenyl diphosphate. 1-Hydroxy-2-methyl-2-butenyl 4-diphosphate + 2 Reduced ferredoxin + 2 H+ <=> Isopentenyl diphosphate + 2 Oxidized ferredoxin + H2O (R05884, EC 1.17.7.4). Catalysed by 4-hydroxy-3-methylbut-2-en-1-yl diphosphate reductase: ispH (WT74_13345), WT74_32425.
8) Isopentenyl diphosphate <=> Dimethylallyl diphosphate. Reaction R01123. No gene is listed for this step.

[Lysine biosynthesis, DAP aminotransferase pathway, aspartate => lysine (module M00527, partly present)]
1) L-Aspartate <=> 4-Phospho-L-aspartate. Reaction R00480 (WT74_10845), as in step 1 of module M00018.
2) 4-Phospho-L-aspartate <=> L-Aspartate 4-semialdehyde. Reaction R02291 (WT74_24210), as in step 2 of module M00018.
3) L-Aspartate 4-semialdehyde <=> (2S,4S)-4-Hydroxy-2,3,4,5-tetrahydrodipicolinate. L-Aspartate 4-semialdehyde + Pyruvate <=> (2S,4S)-4-Hydroxy-2,3,4,5-tetrahydrodipicolinate + H2O (R10147, EC 4.3.3.7). Catalysed by 4-hydroxy-tetrahydrodipicolinate synthase: WT74_07380, WT74_10950, WT74_15575, WT74_32560.
4) (2S,4S)-4-Hydroxy-2,3,4,5-tetrahydrodipicolinate <=> 2,3,4,5-Tetrahydrodipicolinate. 2,3,4,5-Tetrahydrodipicolinate + NAD+ + H2O <=> (2S,4S)-4-Hydroxy-2,3,4,5-tetrahydrodipicolinate + NADH + H+ (R04198, EC 1.17.1.8). Catalysed by 4-hydroxy-tetrahydrodipicolinate reductase: WT74_03200. Alternatively: 2,3,4,5-Tetrahydrodipicolinate + NADP+ + H2O <=> (2S,4S)-4-Hydroxy-2,3,4,5-tetrahydrodipicolinate + NADPH + H+ (R04199, EC 1.17.1.8). Catalysed by 4-hydroxy-tetrahydrodipicolinate reductase: WT74_03200.
5) 2,3,4,5-Tetrahydrodipicolinate <=> LL-2,6-Diaminoheptanedioate. Reaction R07613. No gene is listed for this step.
6) LL-2,6-Diaminoheptanedioate <=> meso-2,6-Diaminoheptanedioate (R02735, EC 5.1.1.7). Catalysed by diaminopimelate epimerase: WT74_16255, WT74_32495.
7) meso-2,6-Diaminoheptanedioate <=> L-Lysine. meso-2,6-Diaminoheptanedioate <=> L-Lysine + CO2 (R00451, EC 4.1.1.20). Catalysed by diaminopimelate decarboxylase: WT74_29485.

[Ornithine-ammonia cycle (module M00978, partly present)]
1) Ammonia <=> L-Glutamine. ATP + L-Glutamate + Ammonia <=> ADP + Orthophosphate + L-Glutamine (R00253, EC 6.3.1.2). Catalysed by glutamine synthetase: glnA (WT74_11225), WT74_11345, WT74_15780, WT74_29650, WT74_30690.
2) L-Glutamine <=> Carbamoyl phosphate. 2 ATP + L-Glutamine + HCO3- + H2O <=> 2 ADP + Orthophosphate + L-Glutamate + Carbamoyl phosphate (R00575, EC 6.3.5.5). Catalysed by carbamoyl-phosphate synthase large subunit: carB (WT74_06640); carbamoyl-phosphate synthase small subunit: WT74_06630.
3) Carbamoyl phosphate <=> L-Citrulline. Carbamoyl phosphate + L-Ornithine <=> Orthophosphate + L-Citrulline (R01398, EC 2.1.3.3). Catalysed by ornithine carbamoyltransferase: WT74_13615, WT74_28290.
4) L-Citrulline <=> N-(L-Arginino)succinate. ATP + L-Citrulline + L-Aspartate <=> AMP + Diphosphate + N-(L-Arginino)succinate (R01954, EC 6.3.4.5). Catalysed by argininosuccinate synthase: WT74_22570.
5) N-(L-Arginino)succinate <=> L-Arginine. N-(L-Arginino)succinate <=> Fumarate + L-Arginine (R01086, EC 4.3.2.1). Catalysed by argininosuccinate lyase: WT74_13015, WT74_18010.
6) L-Arginine <=> CO2 + Ammonia. Reaction R13308. No gene is listed for this step.
